L-isoleucine degradation I in Zea mays
Subsystem of v1 (niazchebuet/mazie_CH), a genome-scale metabolic model of Zea mays. It holds 4 reactions.
The model file names no subsystems; reactions are grouped by the subsystem or pathway that their identifiers have in BiGG, VMH, KEGG or MetaCyc, so a group may be only a fragment of its pathway.

1. (S)-3-methyl-2-oxopentanoate NAD+ 2-oxidoreductase (CoA-methylbutanoylating) (R03171_mod[m])
   NAD + CoA + (S)-3-Methyl-2-Oxopentanoic Acid → 2-Methyl-Butyryl-CoA + H+ + NADH + CO2  ( Bundle sheath mitochondria)

2. (S)-3-methyl-2-oxopentanoate NAD+ 2-oxidoreductase (CoA-methylbutanoylating) (R03171_mod[p])
   CoA + NAD + (S)-3-Methyl-2-Oxopentanoic Acid → H+ + CO2 + NADH + 2-Methyl-Butyryl-CoA  ( Bundle sheath plastid)

3. (S)-3-methyl-2-oxopentanoate NAD+ 2-oxidoreductase (CoA-methylbutanoylating) (R03171_mod[n])
   NAD + CoA + (S)-3-Methyl-2-Oxopentanoic Acid → 2-Methyl-Butyryl-CoA + H+ + NADH + CO2  ( Mesophyll mitochondria)

4. (S)-3-methyl-2-oxopentanoate NAD+ 2-oxidoreductase (CoA-methylbutanoylating) (R03171_mod[q])
   NAD + CoA + (S)-3-Methyl-2-Oxopentanoic Acid → NADH + CO2 + H+ + 2-Methyl-Butyryl-CoA  ( Mesophyll plastid)